One subsystem of Thiomicrospira denitrificans ATCC 33889 SEED model (ModelSEED/ProjectNotebooks), a genome-scale metabolic model of Sulfurimonas denitrificans DSM 1251: 6 reactions and 2 genes.

1. NADPH:6,7-dihydropteridine oxidoreductase, EC 1.5.1.34
   NADPH + H+ + Dihydrobiopterin <=> NADP + Tetrahydrobiopterin  (cytosol)
   Genes: peg.2081

2. NADH:6,7-dihydropteridine oxidoreductase, EC 1.5.1.34
   NADH + H+ + Dihydrobiopterin <=> NAD + Tetrahydrobiopterin  (cytosol)
   Genes: peg.2081

3. GTP 7,8-8,9-dihydrolase, EC 3.5.4.16
   H2O + GTP => Formamidopyrimidine nucleoside triphosphate  (cytosol)
   Genes: peg.808

4. Formamidopyrimidine nucleoside triphosphate 7,8-8,9-dihydrolase, EC 3.5.4.16
   H2O + Formamidopyrimidine nucleoside triphosphate <=> Formate + H+ + 2,5-Diaminopyrimidine nucleoside triphosphate  (cytosol)
   Genes: peg.808

5. GTP 7,8-8,9-dihydrolase, EC 3.5.4.16
   2,5-Diaminopyrimidine nucleoside triphosphate <=> 2,5-Diamino-6-(5'-triphosphoryl-3',4'-trihydroxy-2'-oxopentyl)- amino-4-oxopyrimidine  (cytosol)
   Genes: peg.808

6. 2-Amino-4-hydroxy-6-(erythro-1,2,3-trihydroxypropyl), EC 3.5.4.16
   2,5-Diamino-6-(5'-triphosphoryl-3',4'-trihydroxy-2'-oxopentyl)- amino-4-oxopyrimidine => H2O + 7,8-Dihydroneopterin 3'-triphosphate  (cytosol)
   Genes: peg.808

Genes: peg.2081, peg.808

Subsystem: Pterin biosynthesis